One subsystem of EMBL GEMs Mycobacterium smegmatis str MC2 155, a genome-scale metabolic model of Mycobacterium smegmatis str MC2 155: 49 reactions and 1 gene.
The model file names no subsystems; reactions are grouped by the subsystem or pathway that their identifiers have in BiGG, VMH, KEGG or MetaCyc, so a group may be only a fragment of its pathway.

1. 3 hydroxyphenylacetic acid transport via diffusion extracellular to periplasm
   3 Hydroxyphenylacetic acid [extracellular space] <=> 3 Hydroxyphenylacetic acid [periplasm]
   Genes: YP_886974.1

2. Alpha-ketoglutarate transport via diffusion (extracellular to periplasm)
   2-Oxoglutarate [extracellular space] <=> 2-Oxoglutarate [periplasm]

3. D-alanyl-D-alanine (DalaDala) transport via diffusion (extracellular to periplasm)
   D-Alanyl-D-alanine [extracellular space] <=> D-Alanyl-D-alanine [periplasm]

4. L-alanine transport via diffusion (extracellular to periplasm)
   L-Alanine [extracellular space] <=> L-Alanine [periplasm]

5. Allantoin transport via diffusion (extracellular to periplasm)
   Allantoin [extracellular space] <=> Allantoin [periplasm]

6. GlcNAc-anhMurNAc transport via diffusion (extracellular to periplasm)
   N-Acetyl-D-glucosamine(anhydrous)N-Acetylmuramic acid [extracellular space] <=> N-Acetyl-D-glucosamine(anhydrous)N-Acetylmuramic acid [periplasm]

7. Arsenite transport via diffusion (extracellular to periplasm)
   Arsenite [extracellular space] <=> Arsenite [periplasm]

8. L-aspartate transport via diffusion (extracellular to periplasm)
   L-Aspartate [extracellular space] <=> L-Aspartate [periplasm]

9. Beta-alanine transport via diffusion (extracellular to periplasm)
   Beta-Alanine [extracellular space] <=> Beta-Alanine [periplasm]

10. Butanesulfonate transport via diffusion (extracellular to periplasm)
   Butanesulfonate [extracellular space] <=> Butanesulfonate [periplasm]

11. Cobalt (Co+2) transport via diffusion (extracellular to periplasm)
   Co2+ [extracellular space] <=> Co2+ [periplasm]

12. L-carnitine transport via diffusion (extracellular to periplasm)
   L-Carnitine [extracellular space] <=> L-Carnitine [periplasm]

13. L-cysteine transport via diffusion (extracellular to periplasm)
   L-Cysteine [extracellular space] <=> L-Cysteine [periplasm]

14. 1,5-Diaminopentane transport via diffusion (extracellular to periplasm)
   1,5-Diaminopentane [extracellular space] <=> 1,5-Diaminopentane [periplasm]

15. D-arabinose transport via diffusion (extracellular to periplasm)
   D Arabinose [extracellular space] <=> D Arabinose [periplasm]
   Genes: YP_886974.1

16. Decanoate transport via diffusion (extracellular to periplasm)
   Decanoate (n-C10:0) [extracellular space] <=> Decanoate (n-C10:0) [periplasm]

17. D-lactate transport via diffusion (extracellular to periplasm)
   D-Lactate [extracellular space] <=> D-Lactate [periplasm]

18. D-serine transport via diffusion (extracellular to periplasm)
   D-Serine [extracellular space] <=> D-Serine [periplasm]

19. Ethanesulfonate transport via diffusion (extracellular to periplasm)
   Ethanesulfonate [extracellular space] <=> Ethanesulfonate [periplasm]

20. D-fructose transport via diffusion (extracellular to periplasm)
   D-Fructose [extracellular space] <=> D-Fructose [periplasm]

21. Fumarate transport via diffusion (extracellular to periplasm)
   Fumarate [extracellular space] <=> Fumarate [periplasm]

22. Glycerophoglycerol transport via diffusion (extracellular to periplasm)
   Glycerophosphoglycerol [extracellular space] <=> Glycerophosphoglycerol [periplasm]

23. L-galactonate transport via diffusion (extracellular to periplasm)
   L-Galactonate [extracellular space] <=> L-Galactonate [periplasm]

24. D-galactonate transport via diffusion (extracellular to periplasm)
   D-Galactonate [extracellular space] <=> D-Galactonate [periplasm]

25. Glycine betaine transport via diffusion (extracellular to periplasm)
   Glycine betaine [extracellular space] <=> Glycine betaine [periplasm]

26. Glycine transport via diffusion (extracellular to periplasm)
   Glycine [extracellular space] <=> Glycine [periplasm]

27. H2O transport via diffusion (extracellular to periplasm)
   H2O [extracellular space] <=> H2O [periplasm]
   Genes: none (spontaneous)

28. L-histidine transport via diffusion (extracellular to periplasm)
   L-Histidine [extracellular space] <=> L-Histidine [periplasm]

29. L-isoleucine transport via diffusion (extracellular to periplasm)
   L-Isoleucine [extracellular space] <=> L-Isoleucine [periplasm]

30. Inositol transport via diffusion (extracellular to periplasm)
   Myo-Inositol [extracellular space] <=> Myo-Inositol [periplasm]

31. Isethionate transport via diffusion (extracellular to periplasm)
   Isethionic acid [extracellular space] <=> Isethionic acid [periplasm]

32. L-leucine transport via diffusion (extracellular to periplasm)
   L-Leucine [extracellular space] <=> L-Leucine [periplasm]

33. L-lactate transport via diffusion (extracellular to periplasm)
   L-Lactate [extracellular space] <=> L-Lactate [periplasm]

34. D-Malate transport via diffusion (extracellular to periplasm)
   D-Malate [extracellular space] <=> D-Malate [periplasm]

35. Manganese (Mn+2) transport via diffusion (extracellular to periplasm)
   Mn2+ [extracellular space] <=> Mn2+ [periplasm]

36. Ammonia transport via diffusion (extracellular to periplasm)
   Ammonium [extracellular space] <=> Ammonium [periplasm]
   Genes: none (spontaneous)

37. Oxaloacetate transport via diffusion extracellular to periplasm, EC 5.3.2.2
   Oxaloacetate [extracellular space] <=> Oxaloacetate [periplasm]

38. Octanoate transport via diffusion (extracellular to periplasm)
   Octanoate (n-C8:0) [extracellular space] <=> Octanoate (n-C8:0) [periplasm]

39. Orotate transport via diffusion (extracellular to periplasm)
   Orotate [extracellular space] <=> Orotate [periplasm]

40. L-Prolinylglycine transport via diffusion (extracellular to periplasm)
   L-Prolinylglycine [extracellular space] <=> L-Prolinylglycine [periplasm]

41. Putrescine transport via diffusion (extracellular to periplasm)
   Putrescine [extracellular space] <=> Putrescine [periplasm]

42. Ribose transport via diffusion (extracellular to periplasm)
   D-Ribose [extracellular space] <=> D-Ribose [periplasm]

43. Shikimate transport via diffusion (extracellular to periplasm)
   Shikimate [extracellular space] <=> Shikimate [periplasm]

44. Spermidine transport via diffusion (extracellular to periplasm)
   Spermidine [extracellular space] <=> Spermidine [periplasm]

45. Sulfoaceate transport via diffusion (extracellular to periplasm)
   Sulfoacetate [extracellular space] <=> Sulfoacetate [periplasm]

46. D-tartrate transport via diffusion (extracellular to periplasm)
   D-tartrate [extracellular space] <=> D-tartrate [periplasm]

47. Uracil transport via diffusion (extracellular to periplasm)
   Uracil [extracellular space] <=> Uracil [periplasm]

48. L-valine transport via diffusion (extracellular to periplasm)
   L-Valine [extracellular space] <=> L-Valine [periplasm]

49. D-xylose transport via diffusion (extracellular to periplasm)
   D-Xylose [extracellular space] <=> D-Xylose [periplasm]

Subsystem: Transport, Outer Membrane Porin